One subsystem of EMBL GEMs Alloscardovia omnicolens DSM 21503, a genome-scale metabolic model of Alloscardovia omnicolens DSM 21503: 17 reactions and 12 genes.
The model file names no subsystems; reactions are grouped by the subsystem or pathway that their identifiers have in BiGG, VMH, KEGG or MetaCyc, so a group may be only a fragment of its pathway.

reaction | equation | compartment | EC | gene rule | PMID
4-aminobutyrate transaminase | 4-Aminobutanoate + 2-Oxoglutarate => L-Glutamate + Succinic semialdehyde | cytosol | 2.6.1.19 | G464_RS0101910 | -
N-acetylglutamate synthase | Acetyl-CoA + L-Glutamate => N-Acetyl-L-glutamate + Coenzyme A + H+ | cytosol | 2.3.1.1 | argJ | -
Acetylglutamate kinase | N-Acetyl-L-glutamate + ATP => N-Acetyl-L-glutamyl 5-phosphate + ADP | cytosol | 2.7.2.8 | argB | -
N-acetyl-g-glutamyl-phosphate reductase | N-Acetyl-L-glutamate 5-semialdehyde + Nicotinamide adenine dinucleotide phosphate + Phosphate <=> N-Acetyl-L-glutamyl 5-phosphate + H+ + Nicotinamide adenine dinucleotide phosphate - reduced | cytosol | 1.2.1.38 | argC | -
Acetylornithine transaminase | N2-Acetyl-L-ornithine + 2-Oxoglutarate <=> N-Acetyl-L-glutamate 5-semialdehyde + L-Glutamate | cytosol | 2.6.1.11 | G464_RS0101910 | -
Glutamate 5-kinase | ATP + L-Glutamate => ADP + L-Glutamate 5-phosphate | cytosol | 2.7.2.11 | proB | -
Glutamate-5-semialdehyde dehydrogenase | L-Glutamate 5-phosphate + H+ + Nicotinamide adenine dinucleotide phosphate - reduced => L-Glutamate 5-semialdehyde + Nicotinamide adenine dinucleotide phosphate + Phosphate | cytosol | 1.2.1.41 | G464_RS0101840 | -
L-glutamate 5-semialdehyde dehydratase (spontaneous) | L-Glutamate 5-semialdehyde => 1-Pyrroline-5-carboxylate + H+ + H2O | cytosol | - | none (spontaneous) | -
Pyrroline-5-carboxylate reductase | 1-Pyrroline-5-carboxylate + 2 H+ + Nicotinamide adenine dinucleotide phosphate - reduced => Nicotinamide adenine dinucleotide phosphate + L-Proline | cytosol | 1.5.1.2 | proC | -
Pyrroline-5-carboxylate reductase(nadh) | 1-Pyrroline-5-carboxylate + 2 H+ + Nicotinamide adenine dinucleotide - reduced => Nicotinamide adenine dinucleotide + L-Proline | cytosol | 1.5.99.8 | proC | -
Glutamate 5 semialdehyde dehydrogenase | L-Glutamate 5-phosphate + H+ + Nicotinamide adenine dinucleotide - reduced => L-Glutamate 5-semialdehyde + Nicotinamide adenine dinucleotide + Phosphate | cytosol | 1.2.1.41 | G464_RS0101840 | -
Acetylornithine deacetylase | N2-Acetyl-L-ornithine + H2O => Acetate + Ornithine | cytosol | 3.5.1.16 | - | -
Ornithine carbamoyltransferase | Carbamoyl phosphate + Ornithine <=> L-Citrulline + H+ + Phosphate | cytosol | 2.1.3.3 | argF | -
Argininosuccinate synthase | L-Aspartate + ATP + L-Citrulline => AMP + N(omega)-(L-Arginino)succinate + H+ + Diphosphate | cytosol | 6.3.4.5 | G464_RS0101895 | -
Argininosuccinate lyase | N(omega)-(L-Arginino)succinate <=> L-Arginine + Fumarate | cytosol | 4.3.2.1 | argH | -
Ornithine transaminase | 2-Oxoglutarate + Ornithine => L-Glutamate + L-Glutamate 5-semialdehyde | cytosol | 2.6.1.13 | G464_RS0101910 | -
Carbamoyl-phosphate synthase (glutamine-hydrolysing) | 2 ATP + L-Glutamine + H2O + Bicarbonate => 2 ADP + Carbamoyl phosphate + L-Glutamate + 2 H+ + Phosphate | cytosol | 6.3.5.5 | carB or carA | -

Genes: G464_RS0101910, argB, argJ, argC, argH, G464_RS0101895, carB, carA, G464_RS0101840, proB, argF, proC

Subsystem: Arginine and proline metabolism